One subsystem of ModelinRefCondition_fmettrna (SystemsBioinformatics/cbmpy), a genome-scale metabolic model of an organism or community that the file does not name: 3 reactions.
The model file names no subsystems; reactions are grouped by the subsystem or pathway that their identifiers have in BiGG, VMH, KEGG or MetaCyc, so a group may be only a fragment of its pathway.

reaction | equation | compartment | EC | gene rule | PMID
phosphoenolpyruvate carboxylase | CO2 + H2O + Phosphoenolpyruvate => H+ + Phosphate + Oxaloacetate | cytosol | 4.1.1.31 | - | -
inorganic diphosphatase | H2O + Diphosphate => H+ + 2 Phosphate | cytosol | 3.6.1.1 | - | -
malic enzyme (NAD) | NADP+ + L-Malate => CO2 + NADPH + Pyruvate | cytosol | 1.1.1.38, 1.1.1.39 | - | -

Subsystem: Anaplerotic Reactions